Generated by homology with MetaCyc database (JunGeng/Microbiota-D3): L-isoleucine biosynthesis II
Organism: Bacteroides xylanisolvens
6 reactions and 5 genes.

1. (S)-2-aceto-2-hydroxybutanoate synthase;acetohydroxybutanoate synthase;pyruvate:2-oxobutanoate acetaldehydetransferase (decarboxylating), EC 2.2.1.6
   2-oxobutanoate + H+ + pyruvate => (S)-2-aceto-2-hydroxybutanoate + CO2  (system)
   Genes: WP_141409541.1

2. 2-aceto-2-hydroxy-butanoate:NADP+ oxidoreductase (isomerizing);2-aceto-2-hydroxy-butanoate isomeroreductase, EC 1.1.1.383
   (S)-2-aceto-2-hydroxybutanoate + NADH-P-OR-NOP + H+ => (R)-2,3-dihydroxy-3-methylpentanoate + NAD(P)+  (system)
   Genes: WP_008641144.1

3. 2,3-dihydroxy-3-methylvalerate hydro-lyase;(R)-2,3-dihydroxy-3-methylpentanoate dehydratase;dihydroxy-acid dehydratase, EC 4.2.1.9
   (R)-2,3-dihydroxy-3-methylpentanoate => (S)-3-methyl-2-oxopentanoate + H2O  (system)
   Genes: ilvD

4. (R)-citramalate synthase, EC 2.3.1.182
   acetyl-CoA + pyruvate + H2O => CoA + (R)-citramalate + H+  (system)
   Genes: WP_118161364.1

5. (R)-2-methylmalate hydro-lyase (2-methylmaleate-forming), EC 4.2.1.35
   (R)-citramalate <=> citraconate + H2O  (system)
   Genes: leuD

6. beta-methyl-D-malate hydro-lyase (2-methylmaleate-forming)
   citraconate + H2O => (2R,3S)-3-methylmalate  (system)
   Genes: leuD

Genes: WP_008641144.1, ilvD, WP_141409541.1, leuD, WP_118161364.1